Riboflavin metabolism in an organism or community that the file does not name
Subsystem of 1496.5996.PATRIC.KEGGprot.bhi (csbl/cdifficile_diet_interactions), a genome-scale metabolic model of an organism or community that the file does not name. It holds 10 reactions and 13 genes.
The model file names no subsystems; reactions are grouped by the subsystem or pathway that their identifiers have in BiGG, VMH, KEGG or MetaCyc, so a group may be only a fragment of its pathway.
Identifiers like arn:CGK93_10245 are KEGG genes, often of other species, which seem to stand in for this genome's matching genes.

1. GTP 7,8-8,9-dihydrolase (diphosphate-forming) (rxn32287_c), EC 3.5.4.25
   3 H2O + GTP -> 2,5-Diamino-6-(5'-phosphoribosylamino)-4-pyrimidineone + PPi + Formate + 3 H+  (cytosol)
   Genes: arn:CGK93_10245 or cdf:CD630_16980

2. 2,5-Diamino-6-hydroxy-4-(5-phosphoribosylamino)-pyrimidine 2-aminohydrolase (rxn32932_c), EC 3.5.4.26
   H2O + H+ + 2,5-Diamino-6-(5'-phosphoribosylamino)-4-pyrimidineone -> 5-Amino-6--5-phosphoribosylaminouracil + NH3  (cytosol)
   Genes: cdf:CD630_17000

3. 5-Amino-6-(5-Phosphoribitylamino)Uracil:Nadp+ 1'-Oxidoreductase (rxn33143_c), EC 1.1.1.193
   NADP + 5-Amino-6--5-phosphoribitylaminouracil <-> NADPH + H+ + 5-Amino-6--5-phosphoribosylaminouracil  (cytosol)
   Genes: cdf:CD630_17000

4. 3,4-Dihydroxy-2-butanone 4-phosphate synthase (rxn32814_c), EC 4.1.99.12
   D-Ribulose5-phosphate -> 3-4-dihydroxy-2-butanone4-phosphate + Formate + H+  (cytosol)
   Genes: cdf:CD630_16980

5. 5-amino-6-(D-ribitylamino)uracil butanedionetransferase (rxn32021_c), EC 2.5.1.78
   4--1-D-Ribitylamino-5-aminouracil + 3-4-dihydroxy-2-butanone4-phosphate -> 2 H2O + Phosphate + H+ + 6-7-Dimethyl-8--1-D-ribityllumazine  (cytosol)
   Genes: cdf:CD630_16970

6. 6,7-Dimethyl-8-(1-D-ribityl)lumazine:6,7-dimethyl-8-(1-D-ribityl) (rxn32591_c), EC 2.5.1.9
   2 6-7-Dimethyl-8--1-D-ribityllumazine + H+ -> Riboflavin + 4--1-D-Ribitylamino-5-aminouracil  (cytosol)
   Genes: cdf:CD630_16990

7. ATP:riboflavin 5'-phosphotransferase (rxn32424_c), EC 2.7.1.26
   Riboflavin + ATP <-> FMN + ADP  (cytosol)
   Genes: sbr:SY1_23010 or cdf:CD630_13150 or fsa:C5Q98_01020

8. ATP:FMN adenylyltransferase (rxn33129_c), EC 2.7.7.2
   ATP + FMN -> FAD + PPi  (cytosol)
   Genes: sbr:SY1_23010 or cdf:CD630_13150 or fsa:C5Q98_01020

9. Fmn Hydrolase (rxn38689_c), EC 3.1.3.-, 3.1.3.102, 3.1.3.2
   H2O + FMN -> Phosphate + H+ + Riboflavin  (cytosol)
   Genes: ebm:SG0102_09960 or erm:EYR00_04730

10. 5-amino-6-(5-phosphoribitylamino)uracil phosphatase (rxn31834_c), EC 3.1.3.-, 3.1.3.104
   5-Amino-6--5-phosphoribitylaminouracil + H2O -> 4--1-D-Ribitylamino-5-aminouracil + Phosphate  (cytosol)
   Genes: ebm:SG0102_09960 or fpd:CTM68_09610 or erm:EYR00_04730 or bha:BH0497 or bso:BSNT_06749